Result_Synechocystis_iJN678 (ankueken/SCC): Biomass
Organism: Synechocystis sp. PCC 6803
3 reactions.

1. Autotrophic Biomass Ecuation (Ec_biomass_SynAuto)
   53.4862 ATP [cytosol] + 4.4667e-05 NADH [cytosol] + 0.0017867 NAD+ [cytosol] + 48.7499 H2O [cytosol] + 0.000335 NADPH [cytosol] + 0.00011167 NADP+ [cytosol] + 0.13259 GTP [cytosol] + 0.000279 Acetyl-CoA [cytosol] + 3.1267e-05 Malonyl-CoA [cytosol] + 0.27871 L-Glutamate [cytosol] + 0.0001675 CoA [cytosol] + 0.00022333 Riboflavin [cytosol] + 0.25602 L-Glutamine [cytosol] + 0.000223 Adenosylcobalamin [cytosol] + 0.23149 L-Aspartate [cytosol] + 0.03327 Putrescine [cytosol] + 0.000223 10-Formyltetrahydrofolate [cytosol] + 0.00022333 5,6,7,8-Tetrahydrofolate [cytosol] + 0.01136 Ammonium [cytosol] + 0.39075 L-Alanine [cytosol] + 0.000223 chorismate [cytosol] + 0.23195 L-Arginine [cytosol] + 0.18658 L-Asparagine [cytosol] + 0.0034222 beta-Carotene [cytosol] + 0.0029056 Zeaxanthin [cytosol] + 0.0025182 Echinenone [cytosol] + 0.000223 S-Adenosyl-L-methionine [cytosol] + 0.090279 L-Methionine [cytosol] + 0.021191 Chlorophyll a [cytosol] + 0.0030293 Co2+ [cytosol] + 0.13735 UTP [cytosol] + 0.1241 CTP [cytosol] + 0.045834 L-Cysteine [cytosol] + 0.1926 L-Lysine [cytosol] + 0.024022 dCTP [cytosol] + 0.030329 1,2-Diacyl-3-beta-D-galactosyl-sn-glycerol (n-C16) [cytosol] + 0.020767 Digalactosyl-diacylglycerol(n-C16) [cytosol] + 0.0017653 1,2-Diacyl-3-beta-D-galactosyl-sn-glycerol (n-C16_1) [cytosol] + 0.0015338 Digalactosyl-diacylglycerol(n-C16_1) [cytosol] + 7.8137e-05 1,2-Diacyl-3-beta-D-galactosyl-sn-glycerol (n-C18_0) [cytosol] + 0.0003552 Digalactosyl-diacylglycerol(n-C18_0) [cytosol] + 0.00072349 1,2-Diacyl-3-beta-D-galactosyl-sn-glycerol (n-C18_1) [cytosol] + 0.00046418 Digalactosyl-diacylglycerol(n-C18_1) [cytosol] + 0.00072349 1,2-Diacyl-3-beta-D-galactosyl-sn-glycerol (n-C18_1) [cytosol] + 0.00046418 Digalactosyl-diacylglycerol(n-C18_1) [cytosol] + 0.0096572 1,2-Diacyl-3-beta-D-galactosyl-sn-glycerol (n-C18_2) [cytosol] + 0.0053017 Digalactosyl-diacylglycerol(n-C18_2) [cytosol] + 0.014397 1,2-Diacyl-3-beta-D-galactosyl-sn-glycerol (n-C18_3) [cytosol] + 0.011532 Digalactosyl-diacylglycerol(n-C18_3) [cytosol] + 7.2349e-05 1,2-Diacyl-3-beta-D-galactosyl-sn-glycerol (n-C18_3) [cytosol] + 0.00015136 Digalactosyl-diacylglycerol(n-C18_3) [cytosol] + 0.00043409 1,2-Diacyl-3-beta-D-galactosyl-sn-glycerol (n-C18_4) [cytosol] + 0.00062563 Digalactosyl-diacylglycerol(n-C18_4) [cytosol] + 0.006816 Fe2+ [cytosol] + 0.00022333 Protoheme [cytosol] + 0.0002233 FAD [cytosol] + 0.026402 dTTP [cytosol] + 0.0016142 gamma-Carotene [cytosol] + 0.26713 L-Serine [cytosol] + 0.33982 Glycine [cytosol] + 0.0002233 5,10-Methylenetetrahydrofolate [cytosol] + 0.21031 Glycogen [cytosol] + 0.000223 Reduced glutathione [cytosol] + 0.000223 Heme O [cytosol] + 0.000223 Heme A [cytosol] + 0.085649 L-Histidine [cytosol] + 0.28889 L-Isoleucine [cytosol] + 0.52501 L-Leucine [cytosol] + 0.025228 Lipid A Disaccharide [cytosol] + 0.000223 5-Methyltetrahydrofolate [cytosol] + 0.0075733 magnesium [cytosol] + 0.024092 dGTP [cytosol] + 0.026311 dATP [cytosol] + 0.23611 L-Proline [cytosol] + 0.0079965 Phosphatidylglycerol (dihexadecanoyl, n-C16_0) [cytosol] + 0.00013632 Phosphatidylglycerol (dihexadec-9-enoyl, n-C16_1) [cytosol] + 0.00027416 Phosphatidylglycerol (dioctadecanoyl, n-C18_0) [cytosol] + 0.00051025 Phosphatidylglycerol (dioctadec-enoyl, n-C18_1) [cytosol] + 0.00051025 Phosphatidylglycerol (dioctadec-9-enoyl, n-C18_1) [cytosol] + 0.0051823 Phosphatidylglycerol (dioctadec-9-12-dienoyl, n-C18_2) [cytosol] + 1e-06 Phosphatidylglycerol (dioctadec-6-9-12-trienoyl, n-C18_3) [cytosol] + 0.0012947 Phosphatidylglycerol (dioctadec-9-12-15-trienoyl, n-C18_3) [cytosol] + 1e-06 Phosphatidylglycerol (dioctadec-6-9-12-15-tetraenoyl, n-C18_4) [cytosol] + 0.18473 L-Phenylalanine [cytosol] + 0.025228 Peptidoglycan subunit of Synechocystis sp. PCC8603 [periplasm] + 5.353e-05 Undecaprenyl diphosphate [cytosol] + 0.003787 Sulfate [cytosol] + 0.0067443 Spermidine [cytosol] + 0.023887 Sulfoquinovosyldiacylglycerol (n-C16_0) [cytosol] + 0.0027596 Sulfoquinovosyldiacylglycerol (n-C16_1) [cytosol] + 0.00025246 Sulfoquinovosyldiacylglycerol (n-C18_3) [cytosol] + 0.00052434 Sulfoquinovosyldiacylglycerol (n-C18_0) [cytosol] + 0.0030684 Sulfoquinovosyldiacylglycerol (n-C18_1) [cytosol] + 0.0030684 Sulfoquinovosyldiacylglycerol (n-C18_1) [cytosol] + 0.0081564 Sulfoquinovosyldiacylglycerol (n-C18_2) [cytosol] + 0.00034956 Sulfoquinovosyldiacylglycerol (n-C18_3) [cytosol] + 1e-06 Sulfoquinovosyldiacylglycerol (n-C18_4) [cytosol] + 9.8267e-05 Succinyl-CoA [cytosol] + 0.25278 L-Threonine [cytosol] + 0.13426 L-Tyrosine [cytosol] + 1.4478e-05 gamma-Tocopherol [cytosol] + 0.00026324 alpha-Tocopherol [cytosol] + 0.00022376 delta-Tocopherol [cytosol] + 1.4478e-05 beta-Tocopherol [cytosol] + 0.071297 L-Tryptophan [cytosol] + 0.31019 L-Valine [cytosol] + 0.0016444 Phylloquinone [cytosol] + 0.003787 Sodium [cytosol] + 0.1692 potassium [cytosol] + 0.0030293 Molybdate [cytosol] + 0.006816 Fe3+ [cytosol] + 0.003029 Mn2+ [cytosol] + 0.003008 Cu2+ [cytosol] + 0.003008 Zinc [cytosol] + 0.004512 Calcium [cytosol] -> 53.35 ADP [cytosol] + 53.35 H+ [cytosol] + 0.63107 Diphosphate [cytosol] + 53.3462 Phosphate [cytosol]

2. Mixotrophic Biomass Ecuation (Ec_biomass_SynMixo)
   38.5262 ATP [cytosol] + 4.4667e-05 NADH [cytosol] + 0.0017867 NAD+ [cytosol] + 33.7899 H2O [cytosol] + 0.000335 NADPH [cytosol] + 0.00011167 NADP+ [cytosol] + 0.13259 GTP [cytosol] + 0.000279 Acetyl-CoA [cytosol] + 3.1267e-05 Malonyl-CoA [cytosol] + 0.27871 L-Glutamate [cytosol] + 0.0001675 CoA [cytosol] + 0.00022333 Riboflavin [cytosol] + 0.25602 L-Glutamine [cytosol] + 0.000223 Adenosylcobalamin [cytosol] + 0.23149 L-Aspartate [cytosol] + 0.03327 Putrescine [cytosol] + 0.000223 10-Formyltetrahydrofolate [cytosol] + 0.00022333 5,6,7,8-Tetrahydrofolate [cytosol] + 0.01136 Ammonium [cytosol] + 0.39075 L-Alanine [cytosol] + 0.000223 chorismate [cytosol] + 0.23195 L-Arginine [cytosol] + 0.18658 L-Asparagine [cytosol] + 0.0034222 beta-Carotene [cytosol] + 0.0029056 Zeaxanthin [cytosol] + 0.0025182 Echinenone [cytosol] + 0.000223 S-Adenosyl-L-methionine [cytosol] + 0.090279 L-Methionine [cytosol] + 0.021191 Chlorophyll a [cytosol] + 0.0030293 Co2+ [cytosol] + 0.13735 UTP [cytosol] + 0.1241 CTP [cytosol] + 0.045834 L-Cysteine [cytosol] + 0.1926 L-Lysine [cytosol] + 0.024022 dCTP [cytosol] + 0.030329 1,2-Diacyl-3-beta-D-galactosyl-sn-glycerol (n-C16) [cytosol] + 0.020767 Digalactosyl-diacylglycerol(n-C16) [cytosol] + 0.0017653 1,2-Diacyl-3-beta-D-galactosyl-sn-glycerol (n-C16_1) [cytosol] + 0.0015338 Digalactosyl-diacylglycerol(n-C16_1) [cytosol] + 7.8137e-05 1,2-Diacyl-3-beta-D-galactosyl-sn-glycerol (n-C18_0) [cytosol] + 0.0003552 Digalactosyl-diacylglycerol(n-C18_0) [cytosol] + 0.00072349 1,2-Diacyl-3-beta-D-galactosyl-sn-glycerol (n-C18_1) [cytosol] + 0.00046418 Digalactosyl-diacylglycerol(n-C18_1) [cytosol] + 0.00072349 1,2-Diacyl-3-beta-D-galactosyl-sn-glycerol (n-C18_1) [cytosol] + 0.00046418 Digalactosyl-diacylglycerol(n-C18_1) [cytosol] + 0.0096572 1,2-Diacyl-3-beta-D-galactosyl-sn-glycerol (n-C18_2) [cytosol] + 0.0053017 Digalactosyl-diacylglycerol(n-C18_2) [cytosol] + 0.014397 1,2-Diacyl-3-beta-D-galactosyl-sn-glycerol (n-C18_3) [cytosol] + 0.011532 Digalactosyl-diacylglycerol(n-C18_3) [cytosol] + 7.2349e-05 1,2-Diacyl-3-beta-D-galactosyl-sn-glycerol (n-C18_3) [cytosol] + 0.00015136 Digalactosyl-diacylglycerol(n-C18_3) [cytosol] + 0.00043409 1,2-Diacyl-3-beta-D-galactosyl-sn-glycerol (n-C18_4) [cytosol] + 0.00062563 Digalactosyl-diacylglycerol(n-C18_4) [cytosol] + 0.006816 Fe2+ [cytosol] + 0.00022333 Protoheme [cytosol] + 0.0002233 FAD [cytosol] + 0.026402 dTTP [cytosol] + 0.0016142 gamma-Carotene [cytosol] + 0.26713 L-Serine [cytosol] + 0.33982 Glycine [cytosol] + 0.0002233 5,10-Methylenetetrahydrofolate [cytosol] + 0.000223 Reduced glutathione [cytosol] + 0.000223 Heme O [cytosol] + 0.000223 Heme A [cytosol] + 0.085649 L-Histidine [cytosol] + 0.28889 L-Isoleucine [cytosol] + 0.52501 L-Leucine [cytosol] + 0.025228 Lipid A Disaccharide [cytosol] + 0.000223 5-Methyltetrahydrofolate [cytosol] + 0.0075733 magnesium [cytosol] + 0.024092 dGTP [cytosol] + 0.026311 dATP [cytosol] + 0.23611 L-Proline [cytosol] + 0.0079965 Phosphatidylglycerol (dihexadecanoyl, n-C16_0) [cytosol] + 0.00013632 Phosphatidylglycerol (dihexadec-9-enoyl, n-C16_1) [cytosol] + 0.00027416 Phosphatidylglycerol (dioctadecanoyl, n-C18_0) [cytosol] + 0.00051025 Phosphatidylglycerol (dioctadec-enoyl, n-C18_1) [cytosol] + 0.00051025 Phosphatidylglycerol (dioctadec-9-enoyl, n-C18_1) [cytosol] + 0.0051823 Phosphatidylglycerol (dioctadec-9-12-dienoyl, n-C18_2) [cytosol] + 1e-06 Phosphatidylglycerol (dioctadec-6-9-12-trienoyl, n-C18_3) [cytosol] + 0.0012947 Phosphatidylglycerol (dioctadec-9-12-15-trienoyl, n-C18_3) [cytosol] + 1e-06 Phosphatidylglycerol (dioctadec-6-9-12-15-tetraenoyl, n-C18_4) [cytosol] + 0.18473 L-Phenylalanine [cytosol] + 0.025228 Peptidoglycan subunit of Synechocystis sp. PCC8603 [periplasm] + 5.353e-05 Undecaprenyl diphosphate [cytosol] + 0.003787 Sulfate [cytosol] + 0.0067443 Spermidine [cytosol] + 0.023887 Sulfoquinovosyldiacylglycerol (n-C16_0) [cytosol] + 0.0027596 Sulfoquinovosyldiacylglycerol (n-C16_1) [cytosol] + 0.00025246 Sulfoquinovosyldiacylglycerol (n-C18_3) [cytosol] + 0.00052434 Sulfoquinovosyldiacylglycerol (n-C18_0) [cytosol] + 0.0030684 Sulfoquinovosyldiacylglycerol (n-C18_1) [cytosol] + 0.0030684 Sulfoquinovosyldiacylglycerol (n-C18_1) [cytosol] + 0.0081564 Sulfoquinovosyldiacylglycerol (n-C18_2) [cytosol] + 0.00034956 Sulfoquinovosyldiacylglycerol (n-C18_3) [cytosol] + 1e-06 Sulfoquinovosyldiacylglycerol (n-C18_4) [cytosol] + 9.8267e-05 Succinyl-CoA [cytosol] + 0.25278 L-Threonine [cytosol] + 0.13426 L-Tyrosine [cytosol] + 1.4478e-05 gamma-Tocopherol [cytosol] + 0.00026324 alpha-Tocopherol [cytosol] + 0.00022376 delta-Tocopherol [cytosol] + 1.4478e-05 beta-Tocopherol [cytosol] + 0.071297 L-Tryptophan [cytosol] + 0.31019 L-Valine [cytosol] + 0.0016444 Phylloquinone [cytosol] + 0.003787 Sodium [cytosol] + 0.1692 potassium [cytosol] + 0.0030293 Molybdate [cytosol] + 0.006816 Fe3+ [cytosol] + 0.003029 Mn2+ [cytosol] + 0.003008 Cu2+ [cytosol] + 0.003008 Zinc [cytosol] + 0.004512 Calcium [cytosol] -> 38.39 ADP [cytosol] + 38.39 H+ [cytosol] + 0.63107 Diphosphate [cytosol] + 38.3862 Phosphate [cytosol]

3. Heterotrophic Biomass Ecuation (Ec_biomass_SynHetero)
   39.3462 ATP [cytosol] + 4.4667e-05 NADH [cytosol] + 0.0017867 NAD+ [cytosol] + 34.6099 H2O [cytosol] + 0.000335 NADPH [cytosol] + 0.00011167 NADP+ [cytosol] + 0.13259 GTP [cytosol] + 0.000279 Acetyl-CoA [cytosol] + 3.1267e-05 Malonyl-CoA [cytosol] + 0.27871 L-Glutamate [cytosol] + 0.0001675 CoA [cytosol] + 0.00022333 Riboflavin [cytosol] + 0.25602 L-Glutamine [cytosol] + 0.000223 Adenosylcobalamin [cytosol] + 0.23149 L-Aspartate [cytosol] + 0.03327 Putrescine [cytosol] + 0.000223 10-Formyltetrahydrofolate [cytosol] + 0.00022333 5,6,7,8-Tetrahydrofolate [cytosol] + 0.01136 Ammonium [cytosol] + 0.39075 L-Alanine [cytosol] + 0.000223 chorismate [cytosol] + 0.23195 L-Arginine [cytosol] + 0.18658 L-Asparagine [cytosol] + 0.0034222 beta-Carotene [cytosol] + 0.0029056 Zeaxanthin [cytosol] + 0.0025182 Echinenone [cytosol] + 0.000223 S-Adenosyl-L-methionine [cytosol] + 0.090279 L-Methionine [cytosol] + 0.021191 Chlorophyll a [cytosol] + 0.0030293 Co2+ [cytosol] + 0.13735 UTP [cytosol] + 0.1241 CTP [cytosol] + 0.045834 L-Cysteine [cytosol] + 0.1926 L-Lysine [cytosol] + 0.024022 dCTP [cytosol] + 0.030329 1,2-Diacyl-3-beta-D-galactosyl-sn-glycerol (n-C16) [cytosol] + 0.020767 Digalactosyl-diacylglycerol(n-C16) [cytosol] + 0.0017653 1,2-Diacyl-3-beta-D-galactosyl-sn-glycerol (n-C16_1) [cytosol] + 0.0015338 Digalactosyl-diacylglycerol(n-C16_1) [cytosol] + 7.8137e-05 1,2-Diacyl-3-beta-D-galactosyl-sn-glycerol (n-C18_0) [cytosol] + 0.0003552 Digalactosyl-diacylglycerol(n-C18_0) [cytosol] + 0.00072349 1,2-Diacyl-3-beta-D-galactosyl-sn-glycerol (n-C18_1) [cytosol] + 0.00046418 Digalactosyl-diacylglycerol(n-C18_1) [cytosol] + 0.00072349 1,2-Diacyl-3-beta-D-galactosyl-sn-glycerol (n-C18_1) [cytosol] + 0.00046418 Digalactosyl-diacylglycerol(n-C18_1) [cytosol] + 0.0096572 1,2-Diacyl-3-beta-D-galactosyl-sn-glycerol (n-C18_2) [cytosol] + 0.0053017 Digalactosyl-diacylglycerol(n-C18_2) [cytosol] + 0.014397 1,2-Diacyl-3-beta-D-galactosyl-sn-glycerol (n-C18_3) [cytosol] + 0.011532 Digalactosyl-diacylglycerol(n-C18_3) [cytosol] + 7.2349e-05 1,2-Diacyl-3-beta-D-galactosyl-sn-glycerol (n-C18_3) [cytosol] + 0.00015136 Digalactosyl-diacylglycerol(n-C18_3) [cytosol] + 0.00043409 1,2-Diacyl-3-beta-D-galactosyl-sn-glycerol (n-C18_4) [cytosol] + 0.00062563 Digalactosyl-diacylglycerol(n-C18_4) [cytosol] + 0.006816 Fe2+ [cytosol] + 0.00022333 Protoheme [cytosol] + 0.0002233 FAD [cytosol] + 0.026402 dTTP [cytosol] + 0.0016142 gamma-Carotene [cytosol] + 0.26713 L-Serine [cytosol] + 0.33982 Glycine [cytosol] + 0.0002233 5,10-Methylenetetrahydrofolate [cytosol] + 0.000223 Reduced glutathione [cytosol] + 0.000223 Heme O [cytosol] + 0.000223 Heme A [cytosol] + 0.085649 L-Histidine [cytosol] + 0.28889 L-Isoleucine [cytosol] + 0.52501 L-Leucine [cytosol] + 0.025228 Lipid A Disaccharide [cytosol] + 0.000223 5-Methyltetrahydrofolate [cytosol] + 0.0075733 magnesium [cytosol] + 0.024092 dGTP [cytosol] + 0.026311 dATP [cytosol] + 0.23611 L-Proline [cytosol] + 0.0079965 Phosphatidylglycerol (dihexadecanoyl, n-C16_0) [cytosol] + 0.00013632 Phosphatidylglycerol (dihexadec-9-enoyl, n-C16_1) [cytosol] + 0.00027416 Phosphatidylglycerol (dioctadecanoyl, n-C18_0) [cytosol] + 0.00051025 Phosphatidylglycerol (dioctadec-enoyl, n-C18_1) [cytosol] + 0.00051025 Phosphatidylglycerol (dioctadec-9-enoyl, n-C18_1) [cytosol] + 0.0051823 Phosphatidylglycerol (dioctadec-9-12-dienoyl, n-C18_2) [cytosol] + 1e-06 Phosphatidylglycerol (dioctadec-6-9-12-trienoyl, n-C18_3) [cytosol] + 0.0012947 Phosphatidylglycerol (dioctadec-9-12-15-trienoyl, n-C18_3) [cytosol] + 1e-06 Phosphatidylglycerol (dioctadec-6-9-12-15-tetraenoyl, n-C18_4) [cytosol] + 0.18473 L-Phenylalanine [cytosol] + 0.025228 Peptidoglycan subunit of Synechocystis sp. PCC8603 [periplasm] + 5.353e-05 Undecaprenyl diphosphate [cytosol] + 0.003787 Sulfate [cytosol] + 0.0067443 Spermidine [cytosol] + 0.023887 Sulfoquinovosyldiacylglycerol (n-C16_0) [cytosol] + 0.0027596 Sulfoquinovosyldiacylglycerol (n-C16_1) [cytosol] + 0.00025246 Sulfoquinovosyldiacylglycerol (n-C18_3) [cytosol] + 0.00052434 Sulfoquinovosyldiacylglycerol (n-C18_0) [cytosol] + 0.0030684 Sulfoquinovosyldiacylglycerol (n-C18_1) [cytosol] + 0.0030684 Sulfoquinovosyldiacylglycerol (n-C18_1) [cytosol] + 0.0081564 Sulfoquinovosyldiacylglycerol (n-C18_2) [cytosol] + 0.00034956 Sulfoquinovosyldiacylglycerol (n-C18_3) [cytosol] + 1e-06 Sulfoquinovosyldiacylglycerol (n-C18_4) [cytosol] + 9.8267e-05 Succinyl-CoA [cytosol] + 0.25278 L-Threonine [cytosol] + 0.13426 L-Tyrosine [cytosol] + 1.4478e-05 gamma-Tocopherol [cytosol] + 0.00026324 alpha-Tocopherol [cytosol] + 0.00022376 delta-Tocopherol [cytosol] + 1.4478e-05 beta-Tocopherol [cytosol] + 0.071297 L-Tryptophan [cytosol] + 0.31019 L-Valine [cytosol] + 0.0016444 Phylloquinone [cytosol] + 0.003787 Sodium [cytosol] + 0.1692 potassium [cytosol] + 0.0030293 Molybdate [cytosol] + 0.006816 Fe3+ [cytosol] + 0.003029 Mn2+ [cytosol] + 0.003008 Cu2+ [cytosol] + 0.003008 Zinc [cytosol] + 0.004512 Calcium [cytosol] -> 39.21 ADP [cytosol] + 39.21 H+ [cytosol] + 0.63107 Diphosphate [cytosol] + 39.2062 Phosphate [cytosol]